Cardiolipin Biosynthesis CL(22:5(7Z,10Z,13Z,16Z,19Z)/22:5(7Z,10Z,13Z,16Z,19Z)/22:6(4Z,7Z,10Z,13Z,16Z,19Z)/18:1(11Z)) (SMP0095608, PW096629)

Organism: Rattus norvegicus
Category: Metabolic

Description
Cardiolipin (CL) is an important component of the inner mitochondrial membrane where it constitutes about 20% of the total lipid composition. It is essential for the optimal function of numerous enzymes that are involved in mitochondrial energy metabolism (Wikipedia). Cardiolipin biosynthesis occurs mainly in the mitochondria, but there also exists an alternative synthesis route for CDP-diacylglycerol that takes place in the endoplasmic reticulum. This second route may supplement this pathway. All membrane-localized enzymes are coloured dark green in the image. First, dihydroxyacetone phosphate (or glycerone phosphate) from glycolysis is used by the cytosolic enzyme glycerol-3-phosphate dehydrogenase [NAD(+)] to synthesize sn-glycerol 3-phosphate. Second, the mitochondrial outer membrane enzyme glycerol-3-phosphate acyltransferase esterifies an acyl-group to the sn-1 position of sn-glycerol 3-phosphate to form 1-acyl-sn-glycerol 3-phosphate (lysophosphatidic acid or LPA). Third, the enzyme 1-acyl-sn-glycerol-3-phosphate acyltransferase converts LPA into phosphatidic acid (PA or 1,2-diacyl-sn-glycerol 3-phosphate) by esterifying an acyl-group to the sn-2 position of the glycerol backbone. PA is then transferred to the inner mitochondrial membrane to continue cardiolipin synthesis. Fourth, magnesium-dependent phosphatidate cytidylyltransferase catalyzes the conversion of PA into CDP-diacylglycerol. Fifth, CDP-diacylglycerol--glycerol-3-phosphate 3-phosphatidyltransferase synthesizes phosphatidylglycerophosphate (PGP). Sixth, phosphatidylglycerophosphatase and protein-tyrosine phosphatase dephosphorylates PGP to form phosphatidylglycerol (PG). Last, cardiolipin synthase catalyzes the synthesis of cardiolipin by transferring a phosphatidyl group from a second CDP-diacylglycerol to PG. It requires a divalent metal cation cofactor.

Proteins
Phosphatidate cytidylyltransferase (Cds2, G3V8W2); Phosphatidylglycerophosphatase and protein-tyrosine phosphatase 1 (Ptpmt1, G3V7B6); CDP-diacylglycerol--glycerol-3-phosphate 3-phosphatidyltransferase (Pgs1, D4A5W8); Cardiolipin synthase (CMP-forming) (Crls1, Q5U2V5); Glycerol-3-phosphate dehydrogenase [NAD(+)] (Gpd1l, D3ZAP9); Glycerol-3-phosphate acyltransferase 2, mitochondrial (Gpat2, D3ZI76); 1-acylglycerol-3-phosphate O-acyltransferase 1

Metabolites
CDP-DG(22:5(7Z,10Z,13Z,16Z,19Z)/22:5(7Z,10Z,13Z,16Z,19Z)); CDP-DG(22:6(4Z,7Z,10Z,13Z,16Z,19Z)/18:1(11Z)); CL(22:5(7Z,10Z,13Z,16Z,19Z)/22:5(7Z,10Z,13Z,16Z,19Z)/22:6(4Z,7Z,10Z,13Z,16Z,19Z)/18:1(11Z)); Clupanodonoyl-CoA; Coenzyme A; Cytidine monophosphate; Cytidine triphosphate; Dihydroxyacetone phosphate; Glycerol 3-phosphate; Hydrogen Ion; LPA(22:5(7Z,10Z,13Z,16Z,19Z)/0:0); NAD; NADH; PA(22:5(7Z,10Z,13Z,16Z,19Z)/22:5(7Z,10Z,13Z,16Z,19Z)); PG(22:5(7Z,10Z,13Z,16Z,19Z)/22:5(7Z,10Z,13Z,16Z,19Z)); PGP(22:5(7Z,10Z,13Z,16Z,19Z)/22:5(7Z,10Z,13Z,16Z,19Z)); Phosphate; Pyrophosphate; Water

Reactions and transport
1. NADH + Dihydroxyacetone phosphate + Hydrogen Ion => NAD + Glycerol 3-phosphate; enzyme: Glycerol-3-phosphate dehydrogenase [NAD(+)], cytoplasmic (Gpd1l)
2. Clupanodonoyl-CoA + Glycerol 3-phosphate => Coenzyme A + LPA(22:5(7Z,10Z,13Z,16Z,19Z)/0:0); enzyme: Glycerol-3-phosphate acyltransferase 2, mitochondrial (Gpat2)
3. Clupanodonoyl-CoA + LPA(22:5(7Z,10Z,13Z,16Z,19Z)/0:0) => Coenzyme A + PA(22:5(7Z,10Z,13Z,16Z,19Z)/22:5(7Z,10Z,13Z,16Z,19Z)); enzyme: 1-acylglycerol-3-phosphate O-acyltransferase 1
4. Transport: PA(22:5(7Z,10Z,13Z,16Z,19Z)/22:5(7Z,10Z,13Z,16Z,19Z)) [Mitochondrial Outer Membrane] => PA(22:5(7Z,10Z,13Z,16Z,19Z)/22:5(7Z,10Z,13Z,16Z,19Z)) [Mitochondrial Inner Membrane]
5. Cytidine triphosphate + PA(22:5(7Z,10Z,13Z,16Z,19Z)/22:5(7Z,10Z,13Z,16Z,19Z)) => CDP-DG(22:5(7Z,10Z,13Z,16Z,19Z)/22:5(7Z,10Z,13Z,16Z,19Z)) + Pyrophosphate; enzyme: Phosphatidate cytidylyltransferase (Cds2); EC 2.7.7.41
6. CDP-DG(22:5(7Z,10Z,13Z,16Z,19Z)/22:5(7Z,10Z,13Z,16Z,19Z)) + Glycerol 3-phosphate => Cytidine monophosphate + PGP(22:5(7Z,10Z,13Z,16Z,19Z)/22:5(7Z,10Z,13Z,16Z,19Z)); enzyme: CDP-diacylglycerol--glycerol-3-phosphate 3-phosphatidyltransferase (Pgs1); EC 2.7.8.5
7. Water + PGP(22:5(7Z,10Z,13Z,16Z,19Z)/22:5(7Z,10Z,13Z,16Z,19Z)) => PG(22:5(7Z,10Z,13Z,16Z,19Z)/22:5(7Z,10Z,13Z,16Z,19Z)) + Phosphate; enzyme: Phosphatidylglycerophosphatase and protein-tyrosine phosphatase 1 (Ptpmt1)
8. CDP-DG(22:6(4Z,7Z,10Z,13Z,16Z,19Z)/18:1(11Z)) + PG(22:5(7Z,10Z,13Z,16Z,19Z)/22:5(7Z,10Z,13Z,16Z,19Z)) => Cytidine monophosphate + CL(22:5(7Z,10Z,13Z,16Z,19Z)/22:5(7Z,10Z,13Z,16Z,19Z)/22:6(4Z,7Z,10Z,13Z,16Z,19Z)/18:1(11Z)); enzyme: Cardiolipin synthase (CMP-forming) (Crls1)

Linked pathways
Glycolysis via Dihydroxyacetone phosphate